Model Exported from COBRA Toolbox (hongzhonglu/yeast_GEM_multi_omics_analysis): Transport [c, vm]
Organism: Saccharomyces cerevisiae S288C
13 reactions.

reaction | equation | compartment | EC | gene rule | PMID
r_3648: H2O transport, cytoplasm-vacuolar membrane | H2O (s_0803) ⇌ H2O (s_2976) | cytoplasm | - | - | -
r_3650: H+ transport, cytoplasm-vacuolar membrane | H+ (s_0794) ⇌ H+ (s_3164) | cytoplasm | - | - | -
r_3651: ATP transport, cytoplasm-vacuolar membrane | ATP (s_0434) ⇌ ATP (s_3341) | cytoplasm | - | - | -
r_3652: ADP transport, cytoplasm-vacuolar membrane | ADP (s_0394) ⇌ ADP (s_3342) | cytoplasm | - | - | -
r_3653: carbon dioxide transport, cytoplasm-vacuolar membrane | carbon dioxide (s_0456) ⇌ carbon dioxide (s_3165) | cytoplasm | - | - | -
r_3654: 1-phosphatidyl-1D-myo-inositol 3,5-bisphosphate (1-16:0, 2-16:1) transport, vacuolar membrane-cytoplasm | 1-phosphatidyl-1D-myo-inositol 3,5-bisphosphate (1-16:0, 2-16:1) (s_3416) ⇌ 1-phosphatidyl-1D-myo-inositol 3,5-bisphosphate (1-16:0, 2-16:1) (s_3600) | cytoplasm | - | - | -
r_3655: 1-phosphatidyl-1D-myo-inositol 3,5-bisphosphate (1-16:1, 2-16:1) transport, vacuolar membrane-cytoplasm | 1-phosphatidyl-1D-myo-inositol 3,5-bisphosphate (1-16:1, 2-16:1) (s_3417) ⇌ 1-phosphatidyl-1D-myo-inositol 3,5-bisphosphate (1-16:1, 2-16:1) (s_3601) | cytoplasm | - | - | -
r_3656: 1-phosphatidyl-1D-myo-inositol 3,5-bisphosphate (1-18:0, 2-16:1) transport, vacuolar membrane-cytoplasm | 1-phosphatidyl-1D-myo-inositol 3,5-bisphosphate (1-18:0, 2-16:1) (s_3418) ⇌ 1-phosphatidyl-1D-myo-inositol 3,5-bisphosphate (1-18:0, 2-16:1) (s_3602) | cytoplasm | - | - | -
r_3657: 1-phosphatidyl-1D-myo-inositol 3,5-bisphosphate (1-18:1, 2-16:1) transport, vacuolar membrane-cytoplasm | 1-phosphatidyl-1D-myo-inositol 3,5-bisphosphate (1-18:1, 2-16:1) (s_3419) ⇌ 1-phosphatidyl-1D-myo-inositol 3,5-bisphosphate (1-18:1, 2-16:1) (s_3603) | cytoplasm | - | - | -
r_3658: 1-phosphatidyl-1D-myo-inositol 3,5-bisphosphate (1-16:0, 2-18:1) transport, vacuolar membrane-cytoplasm | 1-phosphatidyl-1D-myo-inositol 3,5-bisphosphate (1-16:0, 2-18:1) (s_3420) ⇌ 1-phosphatidyl-1D-myo-inositol 3,5-bisphosphate (1-16:0, 2-18:1) (s_3604) | cytoplasm | - | - | -
r_3659: 1-phosphatidyl-1D-myo-inositol 3,5-bisphosphate (1-16:1, 2-18:1) transport, vacuolar membrane-cytoplasm | 1-phosphatidyl-1D-myo-inositol 3,5-bisphosphate (1-16:1, 2-18:1) (s_3421) ⇌ 1-phosphatidyl-1D-myo-inositol 3,5-bisphosphate (1-16:1, 2-18:1) (s_3605) | cytoplasm | - | - | -
r_3660: 1-phosphatidyl-1D-myo-inositol 3,5-bisphosphate (1-18:0, 2-18:1) transport, vacuolar membrane-cytoplasm | 1-phosphatidyl-1D-myo-inositol 3,5-bisphosphate (1-18:0, 2-18:1) (s_3422) ⇌ 1-phosphatidyl-1D-myo-inositol 3,5-bisphosphate (1-18:0, 2-18:1) (s_3606) | cytoplasm | - | - | -
r_3661: 1-phosphatidyl-1D-myo-inositol 3,5-bisphosphate (1-18:1, 2-18:1) transport, vacuolar membrane-cytoplasm | 1-phosphatidyl-1D-myo-inositol 3,5-bisphosphate (1-18:1, 2-18:1) (s_3423) ⇌ 1-phosphatidyl-1D-myo-inositol 3,5-bisphosphate (1-18:1, 2-18:1) (s_3607) | cytoplasm | - | - | -